Ecoli_randomization_0 (ankueken/concordant_complexes): Reactions with no subsystem (part 2 of 3)
Organism: an organism or community that the file does not name
2253 reactions.

662. R2537
   M1004 + M1768 -> M518 + M678 + M1188

663. R401
   14 M355 + 14 M518 -> 8 M143 + 7 M836 + 7 M1768

664. R203
   2 M416 + 3 M836 -> 2 M355 + 2 M384

665. R258
   M355 + M826 -> M426 + M1004

666. R433
   M482 + M503 + M1004 -> M373 + M501 + M1010 + M1430

667. R2331
   M667 + M1010 + M1275 -> M980 + M987 + M1274

668. R2332
   M980 + M1275 -> M987 + M1274 + M1548

669. R2333
   M385 + M772 + M1548 -> M362 + M1512 + M1549

670. R2329
   2 M1549 + 2 M1557 -> M997 + 2 M1430 + 2 M1544

671. R1458
   M899 + M1430 -> M994 + M1475

672. R2564
   M1475 + M1783 -> M1430 + M1786

673. R1731
   M1176 + 2 M1430 -> M1174 + 2 M1432

674. R2142
   M7 + M1432 -> M56 + M1012 + M1702

675. R408
   M477 + 3 M1012 -> M475 + 3 M1010

676. R2344
   M1012 + M1555 <-> M1010 + M1553

677. R2372
   2 M1010 + 2 M1308 -> M1001 + M1305

678. R1209
   2 M256 + M997 + M1001 -> 2 M184 + 2 M781 + 2 M1004

679. R447
   M482 + M514 + M1004 -> M373 + M512 + M1010 + M1430

680. R2421
   M1012 + M1651 <-> M1010 + M1649

681. R2430
   2 M1010 + M1429 -> M1004 + M1426

682. R448
   M482 + M517 + M1004 -> M373 + M515 + M1010 + M1430

683. R2434
   M1012 + M1642 <-> M1010 + M1640

684. R2469
   M1012 + M1691 <-> M1010 + M1689

685. R2487
   M1012 + M1713 <-> M1010 + M1711

686. R2535
   4 M1010 + M1764 -> 4 M567 + M591

687. R511
   M569 <-> M567

688. R531
   2 M416 + M591 -> 2 M311 + 2 M633 + 2 M1191 + M1453

689. R1743
   4 M362 + 20 M1191 -> 5 M279 + 5 M486 + 20 M1621

690. R1757
   M155 + M279 -> M122 + M237

691. R1996
   2 M237 + M997 -> 2 M156 + 2 M567

692. R1860
   M156 + M210 + M1273 -> M1272 + M1507

693. R1733
   2 M1065 + 2 M1272 <-> M823 + M872 + 2 M1273

694. R746
   M997 + 2 M1273 + 2 M1605 -> 2 M1272 + 2 M1329

695. R1759
   4 M1151 + 4 M1272 -> 4 M902 + 4 M1276 + 3 M1585

696. R487
   M549 + M1585 -> M547 + M1587

697. R2376
   M477 + M1585 <-> M475 + M1587

698. R2379
   2 M1012 + M1587 -> 2 M1010 + M1585

699. R2539
   M1012 + M1767 <-> M1010 + M1765

700. R2548
   M1012 + M1776 <-> M1010 + M1774

701. R2554
   M1012 + M1780 <-> M1010 + M1778

702. R2566
   M1012 + M1793 <-> M1010 + M1791

703. R2546
   M606 + M1791 -> M118 + M289 + M1646

704. R673
   M118 -> M182 + M1430

705. R1898
   M634 + M1283 + M1430 <-> M117 + M385

706. R274
   10 M385 + 5 M1747 + 5 M1769 -> 10 M510 + 10 M1001 + 6 M1449 + 6 M1535

707. R1444
   2 M987 + M1001 -> M984 + 2 M1004

708. R455
   M482 + M520 + M1004 -> M373 + M522 + M1010 + M1430

709. R2008
   M1347 + M1430 -> M159 + M1261

710. R2559
   2 M1261 + 2 M1272 + 2 M1646 -> M997 + 2 M1273 + 2 M1769

711. R748
   2 M496 + M997 + 2 M1273 -> 2 M497 + 2 M1272

712. R1855
   M1004 + M1272 -> M633 + M1284 + M1430

713. R1862
   M433 + M1284 -> M635 + M1274 + M1430

714. R2183
   M990 + M1430 -> M1004 + M1449

715. R459
   M527 + M1004 -> M564 + 2 M1010 + M1348

716. R2014
   M482 + M1004 + M1348 -> M373 + M1010 + M1349 + M1430

717. R2185
   M671 + M1430 <-> M664 + M1454

718. R1951
   M627 + M1454 -> M564 + M1010 + M1451

719. R591
   M564 + M671 <-> M373 + M526

720. R1875
   M671 + M899 <-> M373 + M990

721. R1882
   M482 + M634 <-> M373 + M639

722. R2298
   M373 + M1663 -> M634 + M1004 + M1662

723. R460
   M533 + M1004 -> M564 + 2 M1010 + M1350

724. R461
   2 M532 + 2 M1004 -> M131 + 2 M1352 + M1556

725. R1931
   M131 + M362 -> M664 + M997

726. R1528
   M664 + M1731 -> 3 M388 + 3 M1038

727. R1506
   M1004 + M1038 -> M1039 + M1430

728. R627
   2 M933 + M1039 + M1346 -> 2 M737 + 2 M1277

729. R2218
   M1388 + M1560 <-> M242 + M1430

730. R2238
   M323 + M1430 <-> M361 + M570

731. R152
   M323 + M491 <-> M228 + M570

732. R154
   M323 + M1314 <-> M224 + M570

733. R156
   M491 + M646 <-> M238 + M570

734. R157
   2 M997 + 2 M1312 <-> M229 + M570

735. R158
   M235 + M570 <-> M661 + M1060

736. R192
   M770 + M1060 <-> M771 + M1053

737. R761
   M201 <-> M1004 + M1053

738. R473
   M482 + M538 + M1004 -> M373 + M536 + M1010 + M1430

739. R2248
   M981 + M1430 <-> M994 + M1795

740. R2249
   M386 + M613 <-> M362 + M1795

741. R2396
   M1534 + M1795 <-> 2 M675 + 2 M898

742. R2274
   M675 + M1061 -> 2 M1004 + M1430 + M1511

743. R475
   M482 + M541 + M1004 -> M373 + M539 + M1010 + M1430

744. R2253
   M1308 + M1430 + M1493 -> M1277 + M1305 + M1371

745. R1396
   6 M1273 + 3 M1305 + 4 M1503 -> 6 M964 + 6 M1272

746. R1869
   M1272 + M1275 -> M1273 + M1274

747. R750
   M997 + 2 M1273 + 2 M1631 -> 2 M1029 + 2 M1272

748. R1991
   2 M154 + 4 M482 + 6 M1004 + 2 M1272 -> 2 M153 + 20 M613 + 3 M997 + 2 M1273 + 4 M1475

749. R752
   M997 + 2 M1273 + 2 M1659 -> 2 M1272 + 2 M1313

750. R1994
   2 M155 + 4 M482 + 6 M1004 + 2 M1272 -> 2 M153 + 4 M289 + 3 M997 + 2 M1275 + 2 M1535

751. R749
   2 M496 + M997 + 2 M1275 -> 2 M497 + 2 M1274

752. R112
   2 M497 + M997 + 2 M1147 -> 2 M230 + 2 M293 + M1343

753. R751
   M997 + 2 M1275 + 2 M1631 -> 2 M1029 + 2 M1274

754. R774
   2 M749 + M997 + 2 M1275 -> 2 M969 + 2 M1274

755. R1144
   M510 + M815 + M1275 -> M771 + M1274

756. R193
   M770 + M1314 <-> M771 + M1312

757. R763
   M197 <-> M763 + M1312

758. R349
   M662 + M763 -> M1004 + 2 M1010 + M1703

759. R489
   M482 + M1004 + M1128 -> M373 + M1010 + M1127 + M1430

760. R2280
   M770 + M1430 -> M814 + M997 + M1369

761. R337
   2 M997 + 2 M1369 -> M433 + M1004

762. R512
   M482 + M571 + M1004 -> M373 + M573 + M1010 + M1430

763. R2299
   M373 + M979 -> M289 + M978 + M1116

764. R2297
   M1529 <-> M844 + M1116

765. R1151
   2 M844 + M1004 -> M1173 + M1430

766. R1810
   M1167 + M1664 <-> M1170 + M1173

767. R1811
   M1156 + M1170 <-> M860 + M1164

768. R1112
   2 M405 <-> M860 + M864

769. R1730
   M860 <-> M413

770. R307
   M841 <-> M413

771. R1251
   M413 + 2 M732 + M1539 -> 2 M727 + 2 M1451

772. R2411
   M727 -> M267 + M325

773. R2188
   2 M267 + 2 M606 + 2 M619 -> 2 M268 + M344 + M664 + 2 M1451

774. R322
   M344 <-> M331

775. R182
   M210 + M331 -> M334 + M1109

776. R1935
   M664 + M1004 -> M590 + M1010

777. R244
   M647 <-> M325 + M525

778. R2226
   M325 + M1015 -> M388 + M1486

779. R1394
   M1068 + M1486 -> M240 + M663 + M1010

780. R776
   M240 <-> M1004 + M1388

781. R517
   M482 + M578 + M1004 -> M373 + M577 + M1010 + M1430

782. R518
   M482 + M574 + M1004 -> M373 + M576 + M1010 + M1430

783. R516
   M576 + M1735 -> M578 + M1737

784. R2507
   M1737 -> M1736

785. R2040
   M1736 + M1755 -> M1730 + M1757

786. R2532
   M1736 + M1738 -> M1720 + M1741

787. R2531
   M1004 + M1720 -> M816 + M1721

788. R2525
   M1721 -> M1722

789. R1599
   M576 + M1722 -> M352 + M1737

790. R1225
   M816 -> M818

791. R1223
   M818 + M1012 -> M816 + M1010

792. R1240
   M671 + M816 + M1632 -> M899 + M1215 + M1430

793. R2450
   M734 + M1215 -> M677 + M729

794. R1891
   M639 + M729 + M772 -> M1272 + M1451

795. R1998
   2 M156 + 4 M482 + 6 M1004 + 2 M1272 -> 2 M152 + 4 M289 + 2 M445 + 3 M997 + 2 M1275

796. R1214
   2 M812 + M1275 -> 2 M811 + M1010 + M1274

797. R2169
   3 M570 + 6 M812 + 3 M1239 <-> 3 M323 + 6 M811 + M1051 + M1308

798. R1524
   M997 + 2 M1051 + 2 M1275 -> 2 M159 + 2 M1272

799. R2012
   3 M1004 + 2 M1272 + M1649 -> 2 M311 + 2 M942 + 2 M1273

800. R1215
   M814 + M815 + 2 M1273 -> 2 M1274 + 2 M1518

801. R360
   2 M453 + M1518 -> 2 M297 + 2 M778 + M1528 + 2 M1561

802. R1155
   M778 + M1452 -> M997 + M1421

803. R1490
   M822 + M1004 + M1421 -> M1028 + M1451

804. R2109
   M482 + M1004 + M1421 -> M373 + M1010 + M1423 + M1430

805. R2110
   M1423 -> M1422

806. R150
   M997 + M1344 -> M319 + M1588

807. R163
   M321 <-> M319

808. R350
   M319 + M662 -> 2 M1010 + M1430 + M1700

809. R41
   M90 + M671 + M1700 -> M373 + M1376 + M1430

810. R2052
   M482 + M1004 + M1376 -> M373 + M1010 + M1377 + M1430

811. R2149
   2 M1006 + 2 M1377 -> 2 M91 + M645 + M1322

812. R1140
   M482 + M570 + M1012 + M1322 -> M419 + M1010 + M1331 + M1451

813. R198
   M770 + M1581 <-> M771 + M1331

814. R555
   M1331 <-> M1330

815. R194
   M646 + M770 <-> M641 + M771

816. R195
   M661 + M770 <-> M656 + M771

817. R196
   M770 + M1625 <-> M771 + M1624

818. R553
   M1629 <-> M1624

819. R197
   M770 + M1435 <-> M771 + M1026

820. R554
   M1025 <-> M1026

821. R767
   M208 <-> M763 + M1026

822. R787
   M765 <-> M763

823. R1124
   3 M646 + 3 M763 -> M8 + 3 M570 + M1188

824. R214
   2 M442 + 2 M570 -> 2 M293 + M362 + M1463

825. R227
   M362 + M1463 <-> 2 M663

826. R229
   M635 + M1790 <-> M663 + M1068

827. R1876
   M733 + M990 <-> M663 + M1777

828. R719
   M633 + M1777 -> M419 + M519 + M1371

829. R2047
   2 M1305 + 2 M1371 -> M733 + M1561

830. R2049
   M1004 + M1371 -> M1430 + M1500

831. R2258
   M482 + M1500 -> M635 + M1371 + M1430

832. R2257
   M1369 + M1371 -> M289 + M1362 + M1486

833. R1977
   5 M519 + 5 M1336 <-> M362 + 5 M757 + 5 M1486

834. R2074
   6 M706 + 6 M1486 -> 2 M823 + 6 M1275 + 3 M1343

835. R1279
   M22 + M82 + 2 M1275 -> 2 M772 + 2 M1274 + 2 M1426

836. R2439
   6 M671 + 2 M687 + 6 M1088 + 2 M1151 + 6 M1275 + 6 M1426 -> 6 M264 + 6 M990 + 3 M997 + 12 M1004 + 6 M1087 + 6 M1274 + 3 M1343

837. R519
   M482 + M576 + M1004 -> M373 + M575 + M1010 + M1430

838. R1625
   M575 + M1011 + M1018 -> M1005 + M1013

839. R1466
   M1005 <-> M1006

840. R118
   M708 + M1006 + M1310 -> M169 + M1003 + M1279

841. R1465
   M1002 <-> M1003

842. R1938
   M421 + M1003 -> M996 + M1516

843. R1924
   M1516 + M1767 -> M1432 + M1776

844. R2145
   M13 + M1432 -> M53 + M1012 + M1318

845. R409
   M477 + M1012 -> M475 + M1010

846. R397
   M475 + M519 -> M361 + M1109 + M1261

847. R399
   2 M475 + 2 M1506 -> M135 + M683 + 2 M1507

848. R1960
   2 M1012 + M1289 + 3 M1507 -> 2 M1006 + M1279 + 3 M1506

849. R122
   M296 + M1006 -> M299 + M399

850. R116
   M298 <-> M299

851. R292
   M399 + M1268 -> M397 + M1266

852. R444
   M507 + M1268 <-> M509 + M1266

853. R1871
   3 M1012 + 2 M1266 -> 3 M1010 + 2 M1268

854. R219
   M315 + M1268 -> M313 + M1266

855. R1872
   2 M1012 + M1266 -> 2 M1010 + M1268

856. R1376
   M939 + M1268 -> M937 + M1266

857. R1873
   M1012 + M1266 -> M1010 + M1268

858. R1399
   M966 + M1268 -> M964 + M1266

859. R1378
   3 M942 + M964 -> 2 M313 + 2 M1343

860. R1511
   2 M183 + 2 M313 -> M16 + M162 + 2 M942

861. R9
   M18 <-> M16

862. R2378
   M162 -> M213 + M942

863. R179
   M913 + M942 + 2 M1595 -> 2 M114 + M1343

864. R205
   3 M942 + 4 M1503 <-> 3 M1063

865. R1550
   7 M1063 -> 4 M143 + 7 M942

866. R1397
   2 M942 + M997 + 2 M1275 -> 2 M160 + 2 M1272

867. R2045
   M570 + M1272 + M1503 -> M323 + M567 + M1273

868. R1523
   M313 + M816 + M1273 -> M1283 + M1556

869. R1162
   2 M1035 + 2 M1283 + 2 M1602 -> 2 M567 + 2 M814 + M898 + 2 M1004 + 2 M1572

870. R525
   M482 + M588 + M1004 -> M373 + M586 + M1010 + M1430

871. R520
   2 M586 + M771 -> 2 M583 + M635 + 2 M778 + M815

872. R524
   M583 + M1012 -> M585 + M1010

873. R523
   M585 + M1012 -> M584 + M1010

874. R526
   M584 + M782 -> M587

875. R527
   M587 + M1012 -> M588 + M1010

876. R2247
   M635 + M1004 <-> M131 + M362

877. R2187
   M131 <-> M741

878. R1982
   2 M55 + 4 M289 + 2 M741 -> 4 M990 + M997 + 2 M1017

879. R347
   3 M145 + 3 M1017 -> M22 + 3 M1319 + M1529

880. R241
   M684 + M1529 -> 2 M1010 + M1369 + M1796

881. R2489
   M997 + M1369 + M1638 -> M481 + M1430

882. R2570
   M482 + M1796 -> M240 + M663 + M763

883. R2076
   M240 + M671 <-> M210 + M1449

884. R58
   M12 + M19 + M1449 -> M52 + M112 + M289

885. R2024
   M157 + M289 + M1446 -> M990 + M1010 + M1417

886. R2023
   M1001 + 2 M1275 + M1305 + 2 M1417 -> 2 M323 + 2 M1052 + 2 M1274

887. R164
   M323 + M432 -> M322 + M570

888. R2111
   M257 + M322 <-> M388 + M1418

889. R2112
   M671 + M1418 + M1681 -> M289 + M675 + M1424

890. R2386
   M570 + M671 + M1585 <-> M159 + M289 + M310

891. R2079
   M159 <-> M240

892. R2499
   M240 + M949 + M1777 -> M158 + M159

893. R1762
   M158 -> M480 + M732

894. R2425
   M480 -> M316 + M1277

895. R1976
   M316 + M570 -> M819 + M1440

896. R1581
   M146 + M1440 <-> M175

897. R1841
   M78 + 3 M1275 + M1440 -> 3 M210 + 3 M1274

898. R2173
   M634 + M844 <-> M210 + M639

899. R2495
   M210 + 2 M1272 + M1739 -> 3 M1010 + 2 M1273 + M1729

900. R1607
   2 M219 + M406 + 6 M1273 -> 6 M324 + 6 M1272

901. R2323
   M881 + M1272 <-> M266 + M763 + M1273

902. R1959
   5 M997 + 6 M1273 + 2 M1287 -> 4 M1004 + 6 M1272 + 2 M1277

903. R528
   2 M385 + 2 M1004 -> 2 M994 + M1144 + M1443 + 2 M1454

904. R2284
   2 M671 + 2 M1144 -> 2 M663 + M955 + M972

905. R1878
   M482 + M726 <-> M663 + M732

906. R1879
   M630 + M906 <-> M663 + M671

907. R1881
   M526 + M639 <-> M652 + M663

908. R1945
   M652 + M1001 -> M141 + M159 + M1004

909. R538
   M482 + M595 + M1004 -> M373 + M593 + M1010 + M1430

910. R533
   M482 + M570 + M593 -> M373 + M599 + M1430

911. R534
   M599 <-> M592

912. R532
   M484 + M596 <-> M592 + M895

913. R536
   M592 <-> M310 + M1652

914. R1582
   10 M310 + 3 M446 + 5 M961 -> 10 M316 + 10 M324 + 10 M570

915. R2242
   M316 + M1336 -> M246 + M935

916. R1363
   M246 + M939 <-> M248 + M937

917. R149
   M247 <-> M248

918. R1370
   M936 <-> M937

919. R1373
   M482 + M937 + M1674 -> M663 + M941 + M1430

920. R1372
   2 M941 + M997 + 2 M1275 -> 2 M935 + 2 M1274 + 2 M1674

921. R1253
   M933 <-> M935

922. R2178
   4 M935 -> 4 M1004 + M1115 + M1518

923. R541
   M482 + M598 + M1004 -> M373 + M596 + M1010 + M1430

924. R551
   M482 + M604 + M1004 -> M373 + M603 + M1010 + M1430

925. R558
   M482 + M610 + M1004 -> M373 + M612 + M1010 + M1430

926. R557
   4 M612 + 4 M1012 + M1307 -> 4 M609 + 2 M1006

927. R249
   M423 + M1006 -> M299 + M428

928. R255
   2 M296 + 2 M428 -> 2 M399 + M1245

929. R1753
   2 M425 + M1245 -> 2 M1248

930. R1797
   M1006 + M1248 -> M393 + M1245

931. R1808
   M1245 -> 2 M423

932. R419
   M393 + M1012 -> M391 + M1010

933. R1381
   M391 + M819 <-> M116 + M570

934. R1315
   3 M116 + 3 M482 + 3 M1429 -> 3 M373 + M820 + 3 M1486 + M1536

935. R2228
   M1004 + M1486 -> M240 + M1277

936. R1417
   M1004 + M1536 -> M1430 + M1537

937. R2319
   M1537 -> M971

938. R1321
   M684 + M971 -> M663 + M918 + 2 M1010

939. R1290
   M918 -> 4 M772 + M964

940. R250
   M430 + 5 M772 -> M335 + M429

941. R323
   2 M335 + 2 M482 -> 2 M289 + M543 + M1529

942. R1228
   M990 + M1529 -> M289 + M1440 + M1610

943. R1789
   M1001 + M1529 -> M823 + M1430

944. R1805
   M24 + M823 -> M1167 + M1170

945. R2193
   M823 + 6 M1273 + 6 M1308 + 6 M1363 -> 6 M534 + 6 M1272

946. R2351
   M720 + M1272 -> M1010 + M1273 + M1543

947. R2168
   M115 + M1273 -> M678 + M1188 + M1272

948. R2353
   M280 + M1042 + 2 M1275 <-> 2 M1272 + 2 M1560

949. R2374
   15 M180 + 15 M833 + 45 M1272 -> 10 M354 + 45 M1273 + 24 M1796

950. R2395
   2 M875 + 2 M1272 <-> M823 + M921 + 2 M1273

951. R2471
   M898 + 2 M1273 + M1612 <-> 2 M73 + 2 M893

952. R1709
   M73 + M810 -> M213 + M905 + M1261

953. R1392
   2 M905 + 2 M1493 -> M1004 + 2 M1273 + M1530

954. R572
   M482 + M621 + M1004 -> M373 + M619 + M1010 + M1430

955. R576
   M625 + M1004 -> M622 + M772 + M1538

956. R284
   M1538 <-> M397

957. R288
   2 M397 + 2 M671 + 2 M1668 -> 2 M289 + 2 M404 + M1610

958. R2224
   M397 + M1358 -> M567 + M1382

959. R1669
   M110 + M1382 -> M440 + M848

960. R2055
   M482 + M1004 + M1382 -> M373 + M1010 + M1383 + M1430

961. R2131
   M1006 + M1383 -> M97 + M1012 + M1318

962. R429
   M494 + M1012 -> M492 + M1010

963. R440
   M507 + M1012 -> M509 + M1010

964. R441
   M508 <-> M509

965. R442
   M27 + M1012 + M1142 -> M29 + M1010 + M1140

966. R1694
   M482 + M1140 + M1679 -> M289 + M675 + M1143

967. R2441
   M743 + M1535 <-> M675 + M1209

968. R2075
   M1209 <-> M766

969. R1423
   M510 + M766 + M1275 -> M374 + M1274

970. R1556
   10 M374 + 10 M467 -> 10 M386 + 5 M903 + 5 M1640 + 2 M1799

971. R2433
   M1012 + M1640 -> M1010 + M1642

972. R2432
   M482 + M1004 + M1642 -> M373 + M1010 + M1430 + M1640

973. R2435
   M1268 + M1642 -> M1266 + M1640

974. R2436
   M1641 <-> M1642

975. R2161
   M413 <-> M766

976. R2440
   M743 + M766 <-> M1534 + M1794

977. R2186
   M1513 <-> M1534

978. R2204
   M482 + M1534 -> M1451 + M1468 + M1786

979. R2250
   M132 + M1783 <-> M1057 + M1794

980. R1538
   M1059 <-> M1057

981. R1918
   M1057 + M1514 -> M1083 + M1430

982. R1571
   M1004 + M1083 -> M1057 + M1519

983. R1148
   5 M987 + M1519 <-> 5 M1045

984. R1158
   3 M54 + 3 M1045 + 3 M1388 -> 3 M564 + 3 M1010 + M1178 + 3 M1497 + 3 M1569

985. R1500
   2 M482 + 2 M1178 -> 2 M663 + 2 M860 + M997

986. R2080
   M864 <-> M860

987. R181
   M997 + 4 M1503 -> 2 M403 + 2 M567

988. R575
   M243 + M997 -> M619 + M1308

989. R1990
   2 M154 + M1308 -> 2 M153

990. R683
   M153 + M416 -> M384 + M1010 + M1507

991. R2269
   2 M1305 + M1507 -> 2 M1010 + 2 M1308 + M1506

992. R1993
   2 M155 + M1308 -> 2 M152

993. R1988
   M152 + M416 -> M154 + M384 + M1010

994. R2170
   M146 + 2 M152 + M830 -> 2 M154 + 2 M772 + 2 M1051

995. R1147
   M774 <-> M772

996. R1957
   M680 + M772 -> M639 + M1001

997. R1450
   2 M482 + 2 M1001 -> M994 + 2 M1451 + M1467

998. R467
   2 M446 + 5 M994 -> 5 M525 + 5 M1277

999. R1461
   M996 <-> M994

1000. R1937
   M994 + M1535 -> M274 + M613

1001. R2203
   M274 + M671 + M1585 -> M265 + M688 + M1768 + M1777

1002. R1305
   M864 + M881 + 2 M1777 -> 2 M1451 + 2 M1747

1003. R1344
   M1064 + M1747 -> M914 + M1010 + M1741

1004. R2304
   M1663 + M1741 -> M733 + M1004 + M1662

1005. R579
   M482 + M624 + M1004 -> M373 + M622 + M1010 + M1430

1006. R581
   M622 -> M624

1007. R580
   M623 <-> M624

1008. R2326
   M622 + M1600 -> M391 + M1601

1009. R2313
   6 M133 + 6 M385 + M406 + 6 M1599 + 6 M1601 -> 6 M289 + 15 M997 + 6 M1597 + 6 M1600 + 3 M1610

1010. R2315
   6 M385 + 6 M771 + 12 M778 + M915 + 6 M1597 + 12 M1601 -> 6 M289 + 6 M770 + 6 M844 + 21 M997 + 6 M1596 + 12 M1600

1011. R2317
   M771 + M997 + M1596 -> M770 + M1598

1012. R2318
   2 M997 + M1598 -> M256 + M1599

1013. R1337
   M844 + 3 M971 -> 4 M767

1014. R1819
   5 M767 + 5 M1004 -> 5 M1430 + 6 M1800

1015. R1212
   6 M972 + 6 M1800 -> 5 M915 + 6 M971

1016. R1499
   2 M671 + 2 M915 -> 2 M373 + M767 + M1223

1017. R2458
   M405 + M915 -> M406 + M1174

1018. R332
   M54 + M406 + M482 -> M345 + M663 + M1010

1019. R2569
   5 M915 <-> 6 M1144

1020. R1415
   2 M671 + 2 M971 + M997 -> 2 M376 + 2 M1451

1021. R1416
   M671 + M971 -> M319 + M1144 + M1449

1022. R59
   M14 + M19 + M1449 -> M664 + M1401 + M1451

1023. R472
   2 M416 + M1401 -> 2 M384 + M582 + 2 M1010

1024. R1670
   M94 + M582 -> M98 + M1401

1025. R2072
   M482 + M1004 + M1401 -> M373 + M1010 + M1402 + M1430

1026. R501
   2 M1398 <-> M1394 + M1402

1027. R499
   2 M1394 <-> M557 + M963

1028. R492
   M557 + M1006 -> M1012 + M1353 + M1394

1029. R446
   M513 + M1012 -> M514 + M1010

1030. R449
   M516 + M1012 -> M517 + M1010

1031. R456
   M520 + M1012 -> M522 + M1010

1032. R457
   M521 <-> M522

1033. R458
   M522 -> M520

1034. R476
   M541 + M1012 -> M539 + M1010

1035. R486
   M547 + M1012 -> M549 + M1010

1036. R488
   M548 <-> M549

1037. R509
   M563 + M1012 -> M562 + M1010

1038. R508
   M562 <-> M563

1039. R513
   M571 + M1012 -> M573 + M1010

1040. R514
   M572 <-> M573

1041. R515
   M573 -> M571

1042. R548
   M602 + M1012 -> M600 + M1010

1043. R568
   M618 + M1012 -> M616 + M1010

1044. R588
   M629 + M1012 -> M627 + M1010

1045. R596
   M632 + M1012 -> M630 + M1010

1046. R605
   M396 + M1012 -> M394 + M1010

1047. R1367
   M394 + M943 -> M937 + M1277

1048. R1449
   2 M482 + 2 M536 + 2 M937 -> 2 M289 + 2 M675 + 2 M987 + M997

1049. R412
   M474 + 2 M987 -> M471 + M984 + M1004

1050. R611
   M85 + M482 + M1004 -> M83 + M373 + M1010 + M1430

1051. R609
   2 M83 + M997 -> 2 M82 + 2 M1010

1052. R610
   M82 <-> M83

1053. R2491
   2 M83 + 2 M482 + 2 M1732 -> M16 + M22 + 2 M289 + 2 M1754

1054. R635
   3 M22 + M415 + M967 -> 3 M952 + 3 M1333

1055. R644
   M319 + M1333 -> M241 + M1116

1056. R1254
   M952 + M1004 -> M961 + M1430

1057. R1405
   M961 <-> M963

1058. R497
   2 M1390 <-> M555 + M963

1059. R490
   2 M555 + 2 M1006 -> M999 + 2 M1349 + 2 M1390

1060. R498
   2 M1392 <-> M1390 + M1396

1061. R2133
   2 M1006 + 2 M1390 -> 2 M111 + M999 + 2 M1056

1062. R1141
   M482 + M570 + M1012 + M1056 -> M419 + M1010 + M1060 + M1451

1063. R1131
   M1004 + M1060 -> M319 + M490 + M570

1064. R765
   M216 <-> M319 + M661

1065. R766
   M202 <-> M319 + M1625

1066. R1126
   2 M319 + 2 M661 -> M208 + M224 + 2 M1010

1067. R1128
   M208 + M216 -> 2 M1010 + 2 M1314 + 2 M1327

1068. R1129
   M208 + M997 -> M570 + M1010 + M1316

1069. R1133
   M482 + M570 + M645 + M1012 -> M419 + M646 + M1010 + M1451

1070. R1123
   2 M646 + 2 M1004 -> 2 M570 + 2 M643 + M997

1071. R1135
   M482 + M570 + M1012 + M1698 -> M419 + M1010 + M1451 + M1625

1072. R1136
   M482 + M570 + M1012 + M1702 -> M419 + M1010 + M1451 + M1629

1073. R1142
   M482 + M570 + M1012 + M1326 -> M419 + M1010 + M1314 + M1451

1074. R1333
   5 M323 + 6 M1800 <-> 5 M338 + 5 M570

1075. R1804
   3 M338 + M946 -> 3 M406 + 3 M1243

1076. R1713
   M323 + M1117 <-> M340 + M570

1077. R2011
   M239 + M570 -> M483 + M1588

1078. R2065
   M570 + M1503 -> 2 M1010 + M1154

1079. R40
   M96 + M643 + M671 -> M289 + M675 + M1374

1080. R1665
   M102 + M1374 -> M436 + M848

1081. R2051
   M482 + M1004 + M1374 -> M373 + M1010 + M1375 + M1430

1082. R2127
   M1006 + M1375 -> M89 + M1012 + M1698

1083. R628
   M655 + M1012 -> M653 + M1010

1084. R2308
   M653 + 2 M811 + M1454 -> M606 + 2 M812 + M997

1085. R1591
   M606 + M1106 -> M551 + M1451

1086. R1826
   M551 + M1131 -> 2 M316 + M564 + 2 M1133

1087. R1827
   M551 + M1107 -> M159 + M252 + M1101

1088. R770
   M657 + M1101 -> M293 + M1100

1089. R1585
   M482 + M1004 + M1101 -> M373 + M1010 + M1103 + M1430

1090. R1586
   M482 + M1004 + M1103 -> M373 + M1010 + M1102 + M1430

1091. R1514
   M252 + M482 -> M253 + 2 M1010 + M1369

1092. R2164
   M253 + M671 -> M141 + M663

1093. R556
   M141 + M290 + M671 + M943 -> M172 + M289 + M606 + 2 M1010 + M1513

1094. R1933
   M362 + M1513 -> M132 + M994

1095. R705
   2 M132 -> M970 + M1443

1096. R2175
   M1443 <-> M1445

1097. R2174
   M1444 <-> M1445

1098. R2252
   M132 + M1769 <-> M1535 + M1783

1099. R2310
   M1535 <-> M1514

1100. R2285
   M1514 <-> M1794

1101. R2277
   6 M1004 + 6 M1794 -> 5 M823 + 6 M1430

1102. R2568
   M823 <-> M1080

1103. R2457
   M405 + M1080 -> M841 + 3 M898

1104. R1422
   2 M841 + 2 M899 -> 2 M482 + 2 M816 + 5 M898

1105. R45
   2 M98 + 2 M482 + 2 M1320 -> 2 M289 + M777 + 2 M1384

1106. R2056
   M482 + M1004 + M1384 -> M373 + M1010 + M1385 + M1430

1107. R2061
   M1130 + M1385 -> M15 + M752

1108. R7
   M15 -> M14

1109. R604
   2 M14 + 2 M671 -> M433 + M1004 + 2 M1360

1110. R620
   2 M639 + M997 + 2 M1004 -> 2 M696 + 2 M1277

1111. R1947
   2 M696 + 2 M1004 -> M997 + 2 M1010 + 2 M1096

1112. R1880
   M606 + M689 <-> M648 + M1096

1113. R1942
   M1001 + M1096 -> M1010 + M1430 + M1786

1114. R1948
   2 M1001 + 2 M1096 -> M997 + 2 M1451 + 2 M1787

1115. R1419
   2 M671 + 2 M929 + 2 M1004 + 2 M1787 -> 2 M270 + 2 M519 + M949 + 2 M973 + M1463

1116. R2464
   6 M255 + 6 M270 <-> 5 M946 + 6 M1077 + 3 M1771

1117. R2466
   M1077 + M1550 -> M1004 + M1689

1118. R641
   M71 + M1004 <-> M188

1119. R1527
   M188 + M943 -> M570 + M1591

1120. R659
   M23 + M1004 -> M634 + M681 + M1367

1121. R697
   M684 + M1004 -> M679 + M1430

1122. R661
   M682 <-> M679

1123. R698
   M680 + M1004 -> M684 + M1010 + M1451

1124. R754
   M482 + M747 + M1004 -> M373 + M746 + M1010 + M1430

1125. R775
   M482 + M752 + M1004 -> M373 + M751 + M1010 + M1430

1126. R778
   M753 + 3 M1004 -> 3 M19 + 3 M1511

1127. R300
   M19 + M27 + 2 M706 -> 2 M498 + 4 M1010 + 2 M1273

1128. R1531
   M491 + M498 -> M323 + M1054

1129. R546
   M323 + M1015 + M1503 -> M763 + M942 + M1345

1130. R2009
   M997 + 2 M1345 -> 2 M567 + 2 M819

1131. R2339
   M819 + M1046 <-> M323 + M1553

1132. R272
   M282 + M1553 -> M362 + M1524

1133. R2290
   M1524 -> M1016 + M1184

1134. R1486
   M416 + M1016 -> M282 + M397 + M1192

1135. R1844
   M282 + M1004 -> M284 + 5 M613

1136. R1941
   M606 + M613 -> M616 + M652 + M1010

1137. R1950
   M652 + M1004 -> M141 + M1109 + M1430

1138. R2453
   2 M141 + 2 M264 + M997 -> 2 M1451 + 2 M1636

1139. R2452
   M671 + M1636 -> M663 + M1638

1140. R2502
   M397 + M671 + M1733 -> M419 + M1010 + M1451 + M1731

1141. R2522
   M397 + M482 + M1756 -> M400 + M510 + M1451 + M1754

1142. R2205
   2 M400 + 2 M409 + 2 M606 + 2 M640 -> 2 M160 + 2 M391 + 2 M663 + 2 M820 + M997

1143. R1609
   M391 + M936 -> M210 + M929

1144. R1358
   M482 + M929 + M1673 -> 5 M613 + M932 + M1475

1145. R2545
   2 M929 + 2 M1585 -> 5 M898 + 2 M1765

1146. R2265
   M519 + M551 <-> 2 M445 + 2 M1765

1147. R2215
   2 M742 + 2 M1449 <-> 2 M445 + M639 + M990

1148. R2311
   M1513 <-> M445

1149. R2558
   M445 -> M1794

1150. R631
   M180 + M639 -> M114 + M240 + M289

1151. R634
   2 M639 + 2 M830 -> 2 M373 + M405 + M464

1152. R1781
   M639 + M1199 + M1680 -> M373 + M1205 + M1430

1153. R1217
   M281 + M1205 -> M686 + M813 + M935

1154. R2365
   2 M935 + 2 M1589 -> M456 + M1063

1155. R2431
   M385 + M935 + M1685 -> M289 + M844 + M1645

1156. R2196
   M639 + M1001 + M1503 -> M361 + M816 + 2 M1010 + M1369

1157. R2210
   M272 + M639 + M1682 -> M990 + M1010 + M1474

1158. R537
   M491 + M990 + M1655 -> M484 + M899 + M1430

1159. R1729
   M864 + 2 M899 + M1539 -> 2 M915 + 2 M990

1160. R1393
   2 M990 + 2 M1112 -> 2 M115 + M997 + 2 M1096

1161. R2181
   7 M1061 + 7 M1096 -> 4 M143 + 7 M289 + 7 M1388

1162. R175
   M337 + M1388 -> M334 + M1503

1163. R184
   M343 + M1388 -> M344 + M1503

1164. R186
   M347 + M1388 -> M345 + M1503

1165. R366
   M452 + M1388 -> M450 + M1503

1166. R384
   M466 + M1388 -> M464 + M1503

1167. R482
   M545 + M1388 -> M543 + M1503

1168. R636
   2 M125 <-> M1177 + M1388

1169. R1236
   M825 + M1388 -> M767 + M1503

1170. R1237
   M825 + M1388 -> M766 + M1503

1171. R1301
   M883 + M1388 -> M881 + M1503

1172. R1311
   M892 + M1388 -> M888 + M1503

1173. R2073
   M857 <-> M888

1174. R1351
   M917 + M1388 -> M860 + M1503

1175. R1723
   M1159 + M1388 -> M1156 + M1503

1176. R1734
   M1183 + M1388 -> M1177 + M1503

1177. R1737
   M1180 + M1388 -> M1174 + M1503

1178. R1820
   M1225 + M1388 -> M1223 + M1503

1179. R2324
   M1388 + M1541 -> M1503 + M1539

1180. R2389
   M1388 + M1594 -> M1503 + M1582

1181. R2462
   M1388 + M1667 -> M1503 + M1664

1182. R2498
   M1388 + M1725 -> M1430 + M1724

1183. R2354
   M326 + M1096 -> M241 + M498 + M634

1184. R1454
   2 M671 + M997 + 2 M1001 -> 2 M1277 + 2 M1790

1185. R1472
   M999 <-> M997

1186. R1590
   2 M323 + M997 + 2 M1147 -> 2 M268 + 2 M360 + 2 M634

1187. R1768
   2 M144 + 2 M606 + M997 -> 2 M254 + 2 M1451

1188. R468
   M254 + M671 -> M144 + M526 + M634

1189. R285
   M144 + M814 -> M741 + M815

1190. R2410
   M741 + M1275 + M1284 -> M728 + M1274

1191. R2289
   M728 + M1108 -> M640 + M1064 + M1073

1192. R2449
   M467 + M725 <-> 2 M741 + 2 M1646

1193. R2437
   M1012 + M1646 -> M1010 + M1648

1194. R2438
   M1647 <-> M1648

1195. R521
   2 M586 + M815 -> 2 M583 + 2 M778 + M814 + 2 M1010

1196. R1165
   M778 + M1012 -> M780 + M1010

1197. R1163
   M482 + M780 + M1004 -> M373 + M778 + M1010 + M1430

1198. R1211
   M184 + M778 -> M256

1199. R2352
   2 M778 + 2 M1543 -> 3 M997 + 2 M1559

1200. R1813
   M997 + 2 M1216 -> 2 M567 + 2 M1448

1201. R1831
   2 M606 + M997 + 2 M1232 -> 2 M1233 + 2 M1451

1202. R1865
   M997 + 2 M1238 + 2 M1275 -> 2 M1237 + 2 M1274

1203. R1961
   2 M1012 + 3 M1237 + M1289 -> 2 M1006 + 3 M1238 + M1279

1204. R253
   2 M425 + 2 M1006 -> 2 M396 + M1245

1205. R606
   M395 <-> M396

1206. R1798
   M396 + M1247 -> M402 + M1246

1207. R1799
   M1006 + M1246 -> 2 M423

1208. R282
   M401 <-> M402

1209. R1749
   M402 + M1249 -> M393 + M1254

1210. R420
   M392 <-> M393

1211. R1368
   M393 + M945 -> M939 + M1279

1212. R1883
   M1278 <-> M1279

1213. R1374
   M482 + M939 + M1004 -> M373 + M937 + M1010 + M1430

1214. R2408
   M724 + M937 -> M140 + M1739

1215. R2524
   M281 + M1739 -> 2 M633 + M1010 + 2 M1560

1216. R1952
   10 M633 + 10 M1454 -> 5 M145 + 10 M289 + M1799

1217. R343
   4 M145 + 4 M658 -> M777 + 2 M1350 + 4 M1430

1218. R1377
   M938 <-> M939

1219. R1752
   M393 + M1247 -> M1249

1220. R1747
   M1249 + M1256 -> 2 M396 + 2 M1257

1221. R1754
   M393 + M1257 -> M1254

1222. R1794
   2 M399 + 2 M1257 -> M1249 + M1256

1223. R1751
   M1006 + M1249 -> M399 + M1248

1224. R1807
   M1248 -> M1006 + M1247

1225. R491
   M556 + M1006 -> M5 + M1012 + M1406

1226. R639
   M670 + M1012 -> M668 + M1010

1227. R1319
   4 M668 + 4 M906 -> M433 + M976 + 4 M990

1228. R243
   3 M976 + 3 M1569 -> 2 M434 + 2 M973 + 3 M1572

1229. R1437
   M668 + M990 -> M633 + M671 + M1308

1230. R2191
   3 M1308 + 2 M1453 -> 6 M1004 + 2 M1452

1231. R779
   M801 + 3 M1004 -> 3 M250 + M781 + 3 M958

1232. R1181
   M771 + 2 M781 -> 2 M778 + M1273 + M1276

1233. R784
   M482 + M762 + M1004 -> M373 + M760 + M1010 + M1430

1234. R1116
   2 M642 + 2 M1004 -> 2 M293 + 2 M643 + M997

1235. R1866
   2 M129 + M997 + 2 M1275 -> 2 M130 + 2 M1274

1236. R687
   M130 + M705 -> M129 + M702 + M1006

1237. R493
   M558 + M1006 -> M1012 + M1355 + M1396

1238. R676
   M695 + M1012 -> M693 + M1010

1239. R1572
   M693 + M990 -> M266 + M663 + M688

1240. R702
   M710 + M1012 -> M709 + M1010

1241. R701
   M709 <-> M710

1242. R712
   M1012 + M1552 -> M1010 + M1550

1243. R1927
   M1466 + M1550 -> M904 + M943

1244. R1414
   M904 -> M664 + M1174

1245. R1409
   M671 + M943 + M1675 -> M289 + M675 + M968

1246. R2556
   M263 + M943 <-> M246 + M1595

1247. R1790
   M942 + M1595 <-> 2 M1239

1248. R2383
   4 M1239 + 3 M1506 -> 2 M353 + 3 M1507

1249. R1852
   M394 + M1595 -> M246 + M1503

1250. R2231
   2 M533 + 2 M1550 -> M341 + M1369 + 2 M1477

1251. R2220
   M997 + 2 M1477 -> 2 M397 + 2 M1350

1252. R173
   M341 + M671 -> M397 + M741 + M1369

1253. R254
   M341 + M430 -> M397 + M422

1254. R2232
   M532 + M1550 -> M750 + M1061 + M1376

1255. R2348
   M76 + M1061 -> M175 + M1346

1256. R1557
   3 M750 -> M335 + M639

1257. R2235
   2 M531 + 2 M1550 -> M344 + M664 + 2 M1481

1258. R2236
   M530 + M1550 -> M391 + M564 + M1360

1259. R2020
   M482 + M1004 + M1360 -> M373 + M1010 + M1361 + M1430

1260. R2039
   M1006 + M1361 -> M15 + M1432

1261. R2125
   M1006 + M1361 -> M148 + M1322

1262. R31
   M148 -> M147

1263. R2038
   M147 + M1320 -> M14 + M1430

1264. R2100
   M50 + M147 -> M1004 + M1415

1265. R1117
   7 M657 + 7 M1004 -> 2 M12 + 2 M16 + 7 M293

1266. R603
   M12 + M482 -> M635 + M1358 + M1430

1267. R2036
   M1004 + M1358 -> M12 + M1430

1268. R1118
   2 M1004 + 2 M1260 -> 2 M293 + M997 + 2 M1696

1269. R1989
   2 M183 + 2 M997 -> M280 + M1041

1270. R2276
   M280 + M1449 -> M510 + M1451 + M1513

1271. R2043
   M510 + M1004 -> M171 + M997

1272. R2307
   2 M811 + M990 + M997 -> M385 + M772 + 2 M812

1273. R672
   M385 <-> M680

1274. R1526
   M680 + M933 -> M663 + M1010 + M1426

1275. R1939
   2 M680 + M898 -> 2 M289 + 2 M675 + 2 M1010

1276. R1357
   2 M319 + 2 M385 + 2 M467 -> M269 + 2 M680 + M997 + M1115

1277. R2316
   2 M997 + M1597 -> M134 + M1599

1278. R431
   M134 + M416 + M721 -> M133 + M492 + M633 + M997 + M1192

1279. R2330
   4 M987 + M997 + M1566 -> M667 + M984 + 3 M1004

1280. R1119
   5 M1004 + 5 M1627 -> 2 M10 + 5 M293 + 2 M1010

1281. R1120
   M1004 + M1366 -> M293 + 2 M1010 + 2 M1327

1282. R1121
   2 M1004 + 2 M1027 -> 2 M293 + M1320 + M1696

1283. R1127
   2 M1004 + 2 M1435 -> 2 M711 + M997 + 2 M1024

1284. R2455
   M482 + M711 -> M167 + M362

1285. R703
   M167 + M362 -> M634 + M663 + M1367

1286. R2444
   2 M130 + M997 + 2 M1655 -> 2 M129 + 2 M1004 + 2 M1652

1287. R1168
   M482 + M785 + M1004 -> M373 + 2 M547 + M781 + M1010 + M1430

1288. R485
   M547 -> M353 + M1004

1289. R1171
   M482 + M788 + M1004 -> M373 + M786 + M1010 + M1430

1290. R1170
   M786 -> M74 + M781

1291. R1178
   M482 + M794 + M1004 -> M373 + M792 + M1010 + M1430

1292. R1173
   M771 + 2 M792 -> 2 M400 + M770 + 2 M778 + 2 M1553

1293. R2230
   10 M527 + 10 M1553 -> M362 + 5 M375 + 10 M1476

1294. R259
   M375 -> M376

1295. R1496
   M375 + M911 -> M574 + M663 + M1010

1296. R2233
   2 M529 + 2 M1553 -> M397 + M1462 + 2 M1479

1297. R2275
   M1454 + M1462 -> M741 + M1449

1298. R2234
   2 M528 + 2 M1553 -> M375 + M613 + 2 M1480

1299. R2340
   7 M1553 -> 3 M143 + 7 M1277

1300. R1174
   2 M792 + M815 -> 2 M550 + 2 M778 + M1173 + M1528

1301. R1175
   2 M792 + M1518 -> 2 M82 + 2 M778 + 2 M943 + M1528

1302. R2526
   M82 + M671 + M1732 -> M997 + M1369 + M1430 + M1754

1303. R2456
   M997 + 2 M1275 + 2 M1662 -> 2 M1274 + 2 M1663

1304. R709
   M716 + M1663 -> M717 + M1662

1305. R2413
   M714 + M717 -> M715 + M716

1306. R2414
   M717 + M718 -> M716 + M719

1307. R1779
   M1202 + M1663 -> M1016 + M1188 + M1662

1308. R1487
   2 M1016 + 2 M1217 -> 3 M997 + 4 M1192

1309. R2521
   M391 + M997 + M1290 -> M567 + M942 + 2 M1277

1310. R2518
   M936 + M1740 <-> M942 + M1728

1311. R2557
   M997 + M1236 + M1706 -> M362 + M607 + M1514 + M1782

1312. R2312
   M697 + M1514 -> M217 + M397

1313. R2465
   2 M217 + 2 M1550 -> 2 M255 + M275 + M1460

1314. R275
   M271 <-> M275

1315. R1320
   2 M275 + 2 M893 -> M821 + 2 M888 + M1787

1316. R2467
   M217 -> M844 + M1077

1317. R1774
   M283 + M1016 -> M686 + M933 + M1195

1318. R1772
   M1001 + M1195 -> M249 + M1240

1319. R1773
   M249 + M1240 -> M1004 + M1202

1320. R1182
   M482 + M783 + M1004 -> M373 + M781 + M1010 + M1430

1321. R1189
   M482 + M800 + M1004 -> M373 + M798 + M1010 + M1430

1322. R1184
   M771 + 2 M798 -> M770 + 2 M778 + 2 M795 + M997

1323. R1188
   M795 + M1012 -> M797 + M1010

1324. R1187
   M797 + M1012 -> M796 + M1010

1325. R1190
   M782 + M796 -> M799

1326. R1191
   M799 + M1012 -> M800 + M1010

1327. R1185
   2 M798 + M815 -> 2 M778 + 2 M795 + M814 + M997

1328. R1218
   2 M671 + M814 + M815 -> 2 M1073 + 2 M1274

1329. R1186
   2 M798 + M1518 -> 2 M778 + 2 M795 + 2 M1010 + M1528

1330. R1195
   M482 + M803 + M1004 -> M373 + M801 + M1010 + M1430

1331. R1192
   M771 + 2 M801 -> M635 + 2 M753 + 2 M778 + M815

1332. R1199
   M753 + M1012 -> M755 + M1010

1333. R1197
   M755 + M1012 -> M754 + M1010

1334. R1196
   M754 + M782 -> M802

1335. R1198
   M802 + M1012 -> M803 + M1010

1336. R1193
   2 M801 + M815 -> 2 M753 + 2 M778 + M814 + M997

1337. R1201
   2 M807 + M815 -> 2 M778 + 2 M804 + M814 + 2 M1010

1338. R1204
   M804 + M1012 -> M806 + M1010

1339. R1203
   M806 + M1012 -> M805 + M1010

1340. R1206
   M782 + M805 -> M808

1341. R1207
   M808 + M1012 -> M809 + M1010

1342. R1205
   M482 + M809 + M1004 -> M373 + M807 + M1010 + M1430

1343. R1200
   M771 + 2 M807 -> M770 + 2 M778 + 2 M804 + 2 M1010

1344. R1202
   2 M807 + M1518 -> 2 M778 + 2 M804 + 2 M1010 + M1528

1345. R1194
   2 M801 + M1518 -> 2 M753 + 2 M778 + 2 M1010 + M1528

1346. R1239
   M281 + M1004 -> M616 + M686 + M742

1347. R726
   2 M482 + 2 M742 -> M145 + 2 M373 + M1799

1348. R1602
   M742 + M1583 -> M297 + M1004

1349. R1263
   M482 + M847 + M1004 -> M373 + M845 + M1010 + M1430

1350. R1425
   2 M845 + 2 M1004 -> 2 M539 + 2 M955 + M997

1351. R341
   M662 + M955 -> M44 + M1010 + M1430

1352. R263
   M44 + M657 -> M293 + M1348

1353. R2219
   2 M1348 + 2 M1538 -> M997 + 2 M1476

1354. R2088
   M44 + M119 -> M1004 + M1403

1355. R1269
   M482 + M850 + M1004 -> M373 + M848 + M1010 + M1430

1356. R1271
   M482 + M853 + M1004 -> M373 + M851 + M1010 + M1430

1357. R1431
   10 M851 + 10 M1004 -> 6 M446 + 10 M955 + 15 M997

1358. R2283
   M446 + M482 -> M419 + M997 + M1512

1359. R1256
   M657 + M955 -> M44 + M293

1360. R1260
   M955 + M1027 -> M46 + M293

1361. R1267
   M955 + M1238 -> M675 + M1237

1362. R2270
   M1237 + 2 M1305 -> M997 + M1238 + 2 M1308

1363. R2322
   12 M1305 + 12 M1308 + 12 M1655 -> 5 M915 + 12 M1001 + 6 M1771

1364. R1923
   M734 + M1001 -> M1514 + M1765

1365. R1943
   2 M482 + 2 M1001 -> M590 + M906 + 2 M1004

1366. R1273
   M482 + M856 + M1004 -> M373 + M854 + M1010 + M1430

1367. R1433
   2 M854 + 2 M1004 -> 2 M881 + 3 M898 + M997

1368. R1699
   3 M898 -> M1178

1369. R1553
   M872 + M1178 + 2 M1275 -> 2 M415 + 2 M1274

1370. R1275
   M482 + M859 + M1004 -> M373 + M857 + M1010 + M1430

1371. R1277
   M955 + M1004 -> M961 + M1430

1372. R1406
   M482 + M961 -> M391 + M696 + M1004

1373. R1282
   M864 + M1004 -> 3 M898 + M1430

1374. R1306
   M482 + M871 + M1004 -> M373 + M869 + M1010 + M1430

1375. R357
   2 M946 <-> M869

1376. R1322
   M906 + M1004 -> M899 + M1454

1377. R1953
   M668 + M1454 -> M419 + M1010 + M1451

1378. R1956
   M1083 + M1454 -> M266 + M688 + M1451

1379. R2172
   M1004 + M1454 -> M1010 + M1430 + M1451

1380. R2300
   M899 + M1663 -> M668 + M1451 + M1662

1381. R2301
   M899 + M979 -> M289 + M946 + M978

1382. R1380
   M948 <-> M946

1383. R1608
   M263 + M946 + 3 M1275 -> 3 M1272 + 3 M1446

1384. R2427
   M480 + M1272 -> M16 + M616 + M1273

1385. R2514
   M1272 + M1751 -> M80 + M733 + M1273

1386. R2541
   2 M1272 + 2 M1770 -> M997 + 2 M1273 + 2 M1347

1387. R777
   3 M771 + 3 M1347 -> 6 M419 + M753 + 9 M1010

1388. R1687
   2 M165 + 2 M946 -> 2 M57 + M1188 + M1525

1389. R1299
   5 M672 + 9 M1525 -> 15 M898 + 6 M1799

1390. R2090
   M57 + M165 -> M1004 + M1405

1391. R1350
   M482 + M917 + M1004 -> M373 + M915 + M1010 + M1430

1392. R1359
   M482 + M931 + M1004 -> M373 + M929 + M1010 + M1430

1393. R1382
   M482 + M951 + M1004 -> M373 + M949 + M1010 + M1430